Tyrosine metabolism in Bilophila wadsworthia (metagenomic species pangenome msp_0110)
Subsystem of Gut microbiome atlas model msp_0110, a genome-scale metabolic model of Bilophila wadsworthia (metagenomic species pangenome msp_0110). It holds 15 reactions.
The model file names no subsystems; reactions are grouped by the subsystem or pathway that their identifiers have in BiGG, VMH, KEGG or MetaCyc, so a group may be only a fragment of its pathway.

1. 3-Fumarylpyruvate acylhydrolase, EC 3.7.1.5
   H2O + 3-Fumarylpyruvate => Pyruvate + H+ + Fumarate  (cytosol)

2. rxn01203, EC 4.1.2.-
   2,4-Dihydroxyhept-2-enedioate => Pyruvate + 4-Oxobutanoate  (cytosol)

3. Tyramine:oxygen oxidoreductase(deaminating)(flavin-containing), EC 1.4.3.4, 1.4.3.6, 1.4.99.4, 1.4.3.21
   H2O + O2 + Tyramine => NH3 + H2O2 + 4-Hydroxyphenylacetaldehyde  (cytosol)

4. 4-[(1R)-2-Amino-1-hydroxyethyl]-1,2-benzenediol:oxygen, EC 1.4.3.4
   H2O + O2 + Arterenol => NH3 + H2O2 + 3,4-Dihydroxymandelaldehyde  (cytosol)

5. 3,4-Dihydroxyphenylethyleneglycol:NAD+ oxidoreductase, EC 1.1.1.1
   NADH + H+ + 3,4-Dihydroxymandelaldehyde => NAD + 3,4-Dihydroxyphenylethyleneglycol  (cytosol)

6. 4-hydroxyphenylacetate,NADH:oxygen oxidoreductase (3-hydroxylating), EC 1.14.13.3
   NADH + O2 + H+ + 4-Hydroxyphenylacetate => H2O + NAD + Homoprotocatechuate  (cytosol)

7. 4-Hydroxyphenylacetate:CoA ligase (AMP-forming), EC 6.2.1.30, 6.2.1.-
   ATP + CoA + H+ + 4-Hydroxyphenylacetate => PPi + AMP + 4-Hydroxyphenylacetyl-CoA  (cytosol)

8. 4-[(1R)-1-Hydroxy-2-(methylamino)ethyl]-1,2-benzenediol:oxygen, EC 1.4.3.4
   H2O + O2 + L-Adrenaline => H2O2 + Methanamine + 3,4-Dihydroxymandelaldehyde  (cytosol)

9. 3-Hydroxyphenylacetate,NADH:oxygen oxidoreductase (3-hydroxylating), EC 1.14.13.3
   NADH + O2 + H+ + 3-Hydroxyphenylacetate => H2O + NAD + Homoprotocatechuate  (cytosol)

10. 4-(2-Aminoethyl)-1,2-benzenediol:oxygen, EC 1.4.3.4, 1.4.3.6, 1.4.99.4, 1.4.3.21
   H2O + O2 + Dopamine => NH3 + H2O2 + Protocatechuatealdehyde  (cytosol)

11. 5-Oxopent-3-ene-1,2,5-tricarboxylate carboxy-lyase, EC 4.1.1.68
   H+ + 5-Carboxy-2-oxohept-3-enedioate => CO2 + 2-Hydroxyhepta-2,4-dienedioate  (cytosol)

12. rxn02885, EC 5.3.3.-
   2-Hydroxyhepta-2,4-dienedioate => 2-Oxohept-3-enedioate  (cytosol)

13. 3-Methoxytyramine:oxygen oxidoreductase (deaminating), EC 1.4.3.4
   H2O + O2 + 3-Methoxytyramine => NH3 + H2O2 + 3-Methoxy-4-hydroxyphenylacetaldehyde  (cytosol)

14. L-Normetanephrine:oxygen oxidoreductase (deaminating), EC 1.4.3.4
   H2O + O2 + L-Normetanephrine => NH3 + H2O2 + 3-Methoxy-4-hydroxyphenylglycolaldehyde  (cytosol)

15. L-Metanephrine:oxygen oxidoreductase (deaminating), EC 1.4.3.4
   H2O + O2 + L-Metanephrine => H2O2 + Methanamine + 3-Methoxy-4-hydroxyphenylglycolaldehyde  (cytosol)